Reactions with no subsystem in Limosilactobacillus reuteri (part 2 of 2)
Subsystem of Lactobacillus reuteri strain 117r (Tjmoutinho/Lactobacillus), a genome-scale metabolic model of Limosilactobacillus reuteri. It holds 278 reactions and 202 genes.

- CTP + D-fructose-6-phosphate <=> H+ + CDP + D-fructose-1,6-bisphosphate in the cytosol. CTP:D-fructose-6-phosphate 1-phosphotransferase (EC 2.7.1.11), encoded by 1598_._324_._peg_._2251 or 1598_._324_._peg_._811.
- D-glucose-6-phosphate <=> D-fructose-6-phosphate in the cytosol. D-glucose-6-phosphate aldose-ketose-isomerase (EC 5.3.1.9), encoded by 1598_._324_._peg_._681.
- H2O + D-Fructose 2,6-bisphosphate <=> Phosphate + 2 H+ + D-fructose-6-phosphate in the cytosol. beta-D-fructose-2,6-bisphosphate 2-phosphohydrolase (EC 3.1.3.46), encoded by 1598_._324_._peg_._1434.
- H2O + Maltoheptaose <=> D-Glucose + Maltohexaose in the cytosol. Maltodextrin glucosidase (maltoheptaose), encoded by 1598_._324_._peg_._1291.
- H2O + GA1 <=> Galactose + GA2 in the cytosol. Gal-beta1->3GalNAc-beta1->4Gal-beta1->4Glc-beta1->1'Cer galactohydrolase (EC 3.2.1.23), encoded by 1598_._324_._peg_._1690.
- ATP + Nucleoside phosphate <=> ADP + NDP in the cytosol. ATP:nucleoside-phosphate phosphotransferase (EC 2.7.4.4), encoded by 1598_._324_._peg_._1581 or 1598_._324_._peg_._284.
- 24 ATP + 24 D-Alanine + Myristoyllipoteichoic acid (n=24), linked, unsubstituted => 24 PPi + 24 AMP + 50 H+ + Myristoyllipoteichoic acid (n=24), linked, D-alanine substituted in the cytosol. myristoyl-lipoteichoic acid synthesis (n=24), unlinked, D-alanine substituted, encoded by 1598_._324_._peg_._1977.
- L-Serine + Homocysteine <=> H2O + Cystathionine in the cytosol. L-Serine hydro-lyase (adding homocysteine) (EC 4.2.1.22), encoded by 1598_._324_._peg_._1354 or 1598_._324_._peg_._1354.
- ATP + 1,2-Diacyl-sn-glycerol ditetradec-7-enoyl <=> ADP + 1,2-ditetradec-7-enoyl-sn-glycerol 3-phosphate in the cytosol. diacylglycerol kinase (n-C14:1) (EC 2.7.1.107), encoded by 1598_._324_._peg_._1103.
- CTP + 1,2-ditetradec-7-enoyl-sn-glycerol 3-phosphate <=> PPi + H+ + CDP-1,2-ditetradec-7-enoylglycerol in the cytosol. CDP-diacylglycerol synthetase (n-C14:1) (EC 2.7.7.41), encoded by 1598_._324_._peg_._339.
- H2S2O3 + O-Acetyl-L-serine + trdrd => Acetate + H+ + Sulfite + L-Cysteine + trdox in the cytosol. O3-acetyl-L-serine:thiosulfate 2-amino-2-carboxyethyltransferase (reducing, L-cysteine-forming) (EC 2.5.1.47, 2.5.1.49), encoded by 1598_._324_._peg_._2135.
- NADH + H+ + 2-Demethylmenaquinone 8 => NAD + 2-Demethylmenaquinol 8 in the cytosol. quinone reductase (EC 1.6.5.2, 1.6.5.3), encoded by 1598_._324_._peg_._774.
- CMP-N-acetylneuraminate + GD1a <=> CMP + H+ + GT1b in the cytosol. rxn03185 (EC 2.4.99.8), encoded by 1598_._324_._peg_._1586.
- NAD + (R)-Mandelate <=> NADH + H+ + Benzoylformate in the cytosol. rxn02687 (EC 1.1.1.379, 1.2.1.-), encoded by 1598_._324_._peg_._2061.
- H+ + 2-Aryl-2-methylmalonate <=> CO2 + 2-Arylpropionate in the cytosol. 2-Aryl-2-methylmalonate carboxy-lyase (EC 4.1.1.76), encoded by 1598_._324_._peg_._759.
- ATP + Volemulose <=> ADP + Sedoheptulose 1-phosphate in the cytosol. ATP:sedoheptulose 1-phosphotransferase (EC 2.7.1.3), encoded by 1598_._324_._peg_._302.
- NADH + 2 H+ + Riboflavin <=> NAD + Reduced riboflavin in the cytosol. reduced-riboflavin:NAD+ oxidoreductase (EC 1.5.1.30, 1.5.1.41), encoded by 1598_._324_._peg_._1589.
- H+ + ALCTT => CO2 + ACTN in the cytosol. 2-Acetolactate carboxy-lyase (EC 4.1.1.5), encoded by 1598_._324_._peg_._1242.
- NAD + TTP <=> NADP + H+ + dTDP in the cytosol. NAD kinase (dTTP) (EC 2.7.1.23), encoded by 1598_._324_._peg_._1825.
- H2O + gly-pro-L => Glycine + L-Proline in the cytosol. methionyl aminopeptidase, encoded by 1598_._324_._peg_._450 or 1598_._324_._peg_._1593.
- L-Lactate + Ubiquinone-8 => Pyruvate + Ubiquinol-8 in the cytosol. lactate oxidation (EC 1.1.2.3), encoded by 1598_._324_._peg_._1083 or 1598_._324_._peg_._1124 or 1598_._324_._peg_._1757 or 1598_._324_._peg_._1833 or 1598_._324_._peg_._459 or 1598_._324_._peg_._829.
- TPP + ALCTT <=> Pyruvate + 2-Hydroxyethyl-ThPP in the cytosol. 2-Acetolactate pyruvate-lyase (carboxylating) (EC 2.2.1.6), encoded by 1598_._324_._peg_._1243.
- ATP + 1,2-Diisopentadecanoyl-sn-glycerol <=> ADP + 1,2-diisopentadecanoyl-sn-glycerol 3-phosphate in the cytosol. isopentadecanoyl-Diacylglycerol kinase (EC 2.7.1.107), encoded by 1598_._324_._peg_._1103.
- CTP + 1,2-diisopentadecanoyl-sn-glycerol 3-phosphate <=> PPi + H+ + CDP-1,2-diisopentadecanoylglycerol in the cytosol. isopentadecanoyl-phosphatidate cytidylyltransferase (EC 2.7.7.41), encoded by 1598_._324_._peg_._339.
- H2O + H+ + Biuret <=> CO2 + NH3 + Urea in the cytosol. Biuret amidohydrolase (EC 3.5.1.84), encoded by 1598_._324_._peg_._1333 or 1598_._324_._peg_._2052.
- ATP + 1,2-Diacyl-sn-glycerol dioctadec-11-enoyl <=> ADP + 1,2-dioctadec-11-enoyl-sn-glycerol 3-phosphate in the cytosol. diacylglycerol kinase (n-C18:1) (EC 2.7.1.107), encoded by 1598_._324_._peg_._1103.
- CTP + 1,2-dioctadec-11-enoyl-sn-glycerol 3-phosphate <=> PPi + H+ + CDP-1,2-dioctadec-11-enoylglycerol in the cytosol. CDP-diacylglycerol synthetase (n-C18:1) (EC 2.7.7.41), encoded by 1598_._324_._peg_._339.
- ATP + 1,2-Diacyl-sn-glycerol dihexadecanoyl <=> ADP + 1,2-dihexadecanoyl-sn-glycerol 3-phosphate in the cytosol. diacylglycerol kinase (n-C16:0) (EC 2.7.1.107), encoded by 1598_._324_._peg_._1103.
- CTP + 1,2-dihexadecanoyl-sn-glycerol 3-phosphate <=> PPi + H+ + CDP-1,2-dihexadecanoylglycerol in the cytosol. CDP-diacylglycerol synthetase (n-C16:0) (EC 2.7.7.41), encoded by 1598_._324_._peg_._339.
- 24 ATP + 24 D-Alanine + Isopentadecanoyllipoteichoic acid (n=24), linked, unsubstituted => 24 PPi + 24 AMP + 48 H+ + Isopentadecanoyllipoteichoic acid (n=24), linked, D-alanine substituted in the cytosol. isopentadecanoyl-lipoteichoic acid synthesis (n=24), unlinked, D-alanine substituted, encoded by 1598_._324_._peg_._1977.
- NADH + H+ + 14-methyl-trans-pentadec-2-enoyl-ACP => NAD + 14-methyl-pentadecanoyl-ACP in the cytosol. 14-methyl-trans-pentadec-2-enoyl-ACP:NAD+ oxidoreductase (A-specific) (EC 1.3.1.0), encoded by 1598_._324_._peg_._1649 or 1598_._324_._peg_._1650.
- ATP + NH3 + Undecaprenyl-diphospho-N-acetylmuramoyl-(N-acetylglucosamine)-L-alanyl-D-glutamyl-L-lysyl-D-alanyl-D-alanine => ADP + Phosphate + H+ + Undecaprenyl-diphospho-N-acetylmuramoyl-(N-acetylglucosamine)-L-alanyl-D-glutaminyl-L-lysyl-D-alanyl-D-alanine in the cytosol. Undecaprenyl-diphospho-N-acetylmuramoyl-(N-acetylglucosamine)- (EC 6.3.1.2), encoded by 1598_._324_._peg_._1311.
- NADH + H+ + 10-methyl-trans-undec-2-enoyl-ACP => NAD + 10-methyl-undecanoyl-ACP in the cytosol. 10-methyl-trans-undec-2-enoyl-ACP:NAD+ oxidoreductase (A-specific) (EC 1.3.1.0), encoded by 1598_._324_._peg_._1649 or 1598_._324_._peg_._1650.
- Malonyl-acyl-carrierprotein- + 10-methyl-undecanoyl-ACP => CO2 + ACP + 12-methyl-3-oxo-tridecanoyl-ACP in the cytosol. 10-methyl-undecanoyl-ACP:malonyl-[acyl-carrier-protein] C-acyltransferase (decarboxylating) (EC 2.3.1.0), encoded by (1598_._324_._peg_._1661 or 1598_._324_._peg_._1662) and 1598_._324_._peg_._1657.
- NADH + H+ + 6-methyl-trans-hept-2-enoyl-ACP => NAD + 6-methyl-heptanoyl-ACP in the cytosol. 6-methyl-trans-hept-2-enoyl-ACP:NAD+ oxidoreductase (A-specific) (EC 1.3.1.0), encoded by 1598_._324_._peg_._1649 or 1598_._324_._peg_._1650.
- Malonyl-acyl-carrierprotein- + 6-methyl-heptanoyl-ACP => CO2 + ACP + 8-methyl-3-oxo-nonanoyl-ACP in the cytosol. 6-methyl-heptanoyl-ACP:malonyl-[acyl-carrier-protein] C-acyltransferase (decarboxylating) (EC 2.3.1.0), encoded by (1598_._324_._peg_._1661 or 1598_._324_._peg_._1662) and 1598_._324_._peg_._1657.
- H+ + dATP + GMP <=> GDP + dADP in the cytosol. guanylate kinase (GMP:dATP), encoded by 1598_._324_._peg_._1581 or 1598_._324_._peg_._284.
- NAD + 5beta-Cholestane-3alpha,7alpha,26-triol <=> NADH + H+ + 3alpha,7alpha-Dihydroxy-5beta-cholestan-26-al in the cytosol. rxn03282 (EC 1.1.1.1), encoded by 1598_._324_._peg_._2215 or 1598_._324_._peg_._2254 or 1598_._324_._peg_._838 or 1598_._324_._peg_._86.
- H2O + Brachiose => 2 D-Glucose in the cytosol. Isomaltose 6-alpha-D-glucanohydrolase (EC 3.2.1.10), encoded by 1598_._324_._peg_._1291.
- => RNA transcription in the cytosol. RNA transcription, encoded by 1598_._324_._peg_._1097 and 1598_._324_._peg_._1453 and 1598_._324_._peg_._1564 and 1598_._324_._peg_._2258 and 1598_._324_._peg_._2259 and 1598_._324_._peg_._24 and 1598_._324_._peg_._25 and 1598_._324_._peg_._334 and 1598_._324_._peg_._45.
- 3-Phospho-D-erythronate <=> H2O + Phosphoenol-4-deoxy-3-tetrulosonate in the cytosol. 3-Phospho-D-erythronate hydro-lyase (EC 4.2.1.11), encoded by 1598_._324_._peg_._1008.
- H2O + N-Methylhexanamide <=> Methanamine + Hexanoate in the cytosol. N-Methylhexanamide amidohydrolase (EC 3.5.1.39), encoded by 1598_._324_._peg_._387.
- alpha-D-Hexose 1-phosphate <=> alpha-D-Hexose 6-phosphate in the cytosol. alpha-D-Hexose 1-phosphate 1,6-phosphomutase (EC 5.4.2.2), encoded by 1598_._324_._peg_._998.
- Acetyl-CoA + Maltose => CoA + Acetyl-maltose in the cytosol. Acetyl-CoA:maltose O-acetyltransferase (EC 2.3.1.79), encoded by 1598_._324_._peg_._748.
- 24 ATP + 24 D-Alanine + Isotetradecanoyllipoteichoic acid (n=24), linked, unsubstituted => 24 PPi + 24 AMP + 48 H+ + Isotetradecanoyllipoteichoic acid (n=24), linked, D-alanine substituted in the cytosol. isotetradecanoyl-lipoteichoic acid synthesis (n=24), unlinked, D-alanine substituted, encoded by 1598_._324_._peg_._1977.
- H2O + Ala-Leu => L-Alanine + L-Leucine in the cytosol. aminopeptidase (EC 3.4.13.18), encoded by 1598_._324_._peg_._450 or 1598_._324_._peg_._1593.
- NAD + Secondary alcohol <=> NADH + H+ + Ketone in the cytosol. Secondary_alcohol:NAD+ oxidoreductase (EC 1.1.1.1), encoded by 1598_._324_._peg_._2215 or 1598_._324_._peg_._2254 or 1598_._324_._peg_._838 or 1598_._324_._peg_._86.
- 24 UDP-glucose + Myristoyllipoteichoic acid (n=24), linked, unsubstituted <=> 24 UDP + Myristoyllipoteichoic acid (n=24), linked, glucose substituted in the cytosol. myristoyl-lipoteichoic acid synthesis (n=24), linked, glucose substituted (EC 2.4.1.52), encoded by 1598_._324_._peg_._1294.
- => Protein biosynthesis in the cytosol. Protein biosynthesis, encoded by (1598_._324_._peg_._1029 or 1598_._324_._peg_._1466) and (1598_._324_._peg_._1319 or 1598_._324_._peg_._503) and 1598_._324_._peg_._1099 and 1598_._324_._peg_._1100 and 1598_._324_._peg_._1112 and 1598_._324_._peg_._1115 and 1598_._324_._peg_._1128 and 1598_._324_._peg_._1138 and 1598_._324_._peg_._1139 and 1598_._324_._peg_._1227 and 1598_._324_._peg_._1279 and 1598_._324_._peg_._1310 and 1598_._324_._peg_._1326 and 1598_._324_._peg_._1327 and 1598_._324_._peg_._1409 and 1598_._324_._peg_._1410 and 1598_._324_._peg_._1411 and 1598_._324_._peg_._1446 and 1598_._324_._peg_._1447 and 1598_._324_._peg_._1452 and 1598_._324_._peg_._1454 and 1598_._324_._peg_._1455 and 1598_._324_._peg_._1456 and 1598_._324_._peg_._1460 and 1598_._324_._peg_._1461 and 1598_._324_._peg_._1462 and 1598_._324_._peg_._1463 and 1598_._324_._peg_._1464 and 1598_._324_._peg_._1465 and 1598_._324_._peg_._1467 and 1598_._324_._peg_._1468 and 1598_._324_._peg_._1469 and 1598_._324_._peg_._1470 and 1598_._324_._peg_._1471 and 1598_._324_._peg_._1472 and 1598_._324_._peg_._1473 and 1598_._324_._peg_._1474 and 1598_._324_._peg_._1475 and 1598_._324_._peg_._1476 and 1598_._324_._peg_._1477 and 1598_._324_._peg_._1478 and 1598_._324_._peg_._1479 and 1598_._324_._peg_._1480 and 1598_._324_._peg_._1554 and 1598_._324_._peg_._1559 and 1598_._324_._peg_._1570 and 1598_._324_._peg_._1577 and 1598_._324_._peg_._1595 and 1598_._324_._peg_._1597 and 1598_._324_._peg_._1831 and 1598_._324_._peg_._1954 and 1598_._324_._peg_._1959 and 1598_._324_._peg_._1992 and 1598_._324_._peg_._2013 and 1598_._324_._peg_._2020 and 1598_._324_._peg_._203 and 1598_._324_._peg_._2034 and 1598_._324_._peg_._2035 and 1598_._324_._peg_._2081 and 1598_._324_._peg_._218 and 1598_._324_._peg_._2262 and 1598_._324_._peg_._2263 and 1598_._324_._peg_._244 and 1598_._324_._peg_._33 and 1598_._324_._peg_._344 and 1598_._324_._peg_._35 and 1598_._324_._peg_._37 and 1598_._324_._peg_._398 and 1598_._324_._peg_._44 and 1598_._324_._peg_._493 and 1598_._324_._peg_._499 and 1598_._324_._peg_._506 and 1598_._324_._peg_._765 and 1598_._324_._peg_._769 and 1598_._324_._peg_._800.
- ATP + 1,2-Diisohexadecanoyl-sn-glycerol <=> ADP + 1,2-diisohexadecanoyl-sn-glycerol 3-phosphate in the cytosol. isohexadecanoyl-Diacylglycerol kinase (EC 2.7.1.107), encoded by 1598_._324_._peg_._1103.
- CTP + 1,2-diisohexadecanoyl-sn-glycerol 3-phosphate <=> PPi + H+ + CDP-1,2-diisohexadecanoylglycerol in the cytosol. isohexadecanoyl-phosphatidate cytidylyltransferase (EC 2.7.7.41), encoded by 1598_._324_._peg_._339.
- 24 ATP + 24 D-Alanine + Palmitoyllipoteichoic acid (n=24), linked, unsubstituted => 24 PPi + 24 AMP + 48 H+ + Palmitoyllipoteichoic acid (n=24), linked, D-alanine substituted in the cytosol. palmitoyl-lipoteichoic acid synthesis (n=24), unlinked, D-alanine substituted, encoded by 1598_._324_._peg_._1977.
- 24 ATP + 24 D-Alanine + Isohexadecanoyllipoteichoic acid (n=24), linked, unsubstituted => 24 PPi + 24 AMP + 48 H+ + Isohexadecanoyllipoteichoic acid (n=24), linked, D-alanine substituted in the cytosol. isohexadecanoyl-lipoteichoic acid synthesis (n=24), unlinked, D-alanine substituted, encoded by 1598_._324_._peg_._1977.
- 5 H2O + Dextrin => 6 D-Glucose in the cytosol. Maltodextrin glucosidase (dextrin), encoded by 1598_._324_._peg_._1291.
- 24 UDP-glucose + Anteisopentadecanoyllipoteichoic acid (n=24), linked, unsubstituted <=> 24 UDP + Anteisopentadecanoyllipoteichoic acid (n=24), linked, glucose substituted in the cytosol. anteisopentadecanoyl-lipoteichoic acid synthesis (n=24), linked, glucose substituted (EC 2.4.1.52), encoded by 1598_._324_._peg_._1294.
- UDP-glucosamine <=> UDP-galactosamine in the cytosol. UDPglucosamine 4-epimerase (EC 5.1.3.16), encoded by 1598_._324_._peg_._856.
- H2O + O-Acylcarnitine <=> Carboxylic acid + H+ + Carnitine in the cytosol. O-Acylcarnitine acylhydrolase (EC 3.1.1.28), encoded by 1598_._324_._peg_._2102.
- H2O + Amide <=> NH3 + Carboxylic acid in the cytosol. rxn07056 (EC 3.5.1.1, 3.5.1.12, 3.5.1.19), encoded by 1598_._324_._peg_._1110.
- ATP + Phycite <=> ADP + D-Erythritol 4-phosphate in the cytosol. ATP:erythritol 4-phosphotransferase (EC 2.7.1.27), encoded by 1598_._324_._peg_._1508.
- hexadecanoyl-acp + Malonyl-acyl-carrierprotein- => CO2 + ACP + 3-Oxooctodecanoyl-ACP in the cytosol. 3-Oxooctodecanoyl-ACP:malonyl-[acyl-carrier-protein] C-acyltransferase (decarboxylating) (EC 2.3.1.0), encoded by (1598_._324_._peg_._1661 or 1598_._324_._peg_._1662) and 1598_._324_._peg_._1657.
- H2O + 5-Hydroxyisourate => CO2 + H+ + (R)-Allantoin in the cytosol. rxn04132, no gene assigned.
- ATP + Viomycin <=> ADP + H+ + O-Phosphoviomycin in the cytosol. ATP:viomycin O-phosphotransferase (EC 2.7.1.103), encoded by 1598_._324_._peg_._1103.
- ATP + 1,2-Dianteisopentadecanoyl-sn-glycerol <=> ADP + 1,2-dianteisopentadecanoyl-sn-glycerol 3-phosphate in the cytosol. anteisopentadecanoyl-Diacylglycerol kinase (EC 2.7.1.107), encoded by 1598_._324_._peg_._1103.
- CTP + 1,2-dianteisopentadecanoyl-sn-glycerol 3-phosphate <=> PPi + H+ + CDP-1,2-dianteisopentadecanoylglycerol in the cytosol. anteisopentadecanoyl-phosphatidate cytidylyltransferase (EC 2.7.7.41), encoded by 1598_._324_._peg_._339.
- 24 ATP + 24 D-Alanine + Anteisopentadecanoyllipoteichoic acid (n=24), linked, unsubstituted => 24 PPi + 24 AMP + 47 H+ + Anteisopentadecanoyllipoteichoic acid (n=24), linked, D-alanine substituted in the cytosol. anteisopentadecanoyl-lipoteichoic acid synthesis (n=24), unlinked, D-alanine substituted, encoded by 1598_._324_._peg_._1977.
- H2O + Se-Adenosylselenohomocysteine <=> Adenosine + Selenohomocysteine in the cytosol. Se-Adenosylselenohomocysteine hydrolase (EC 3.3.1.1), encoded by 1598_._324_._peg_._486.
- L-Serine + Selenohomocysteine <=> H2O + Selenocystathionine in the cytosol. L-Serine hydro-lyase (adding homocysteine) (EC 4.2.1.22), encoded by 1598_._324_._peg_._1354.
- ATP + Protein histidine <=> ADP + H+ + Protein N-pros-phosphohistidine in the cytosol. ATP:protein-L-histidine N(pi)-phosphotransferase (EC 2.7.13.1), encoded by 1598_._324_._peg_._164 or 1598_._324_._peg_._425.
- 24 UDP-glucose + Isotetradecanoyllipoteichoic acid (n=24), linked, unsubstituted <=> 24 UDP + Isotetradecanoyllipoteichoic acid (n=24), linked, glucose substituted in the cytosol. isotetradecanoyl-lipoteichoic acid synthesis (n=24), linked, glucose substituted (EC 2.4.1.52), encoded by 1598_._324_._peg_._1294.
- CMP-N-acetylneuraminate + GM2 <=> CMP + H+ + GD2 in the cytosol. rxn06750 (EC 2.4.99.8), encoded by 1598_._324_._peg_._1586.
- NADH + H+ + 4-methyl-trans-pent-2-enoyl-ACP => NAD + 4-methyl-pentanoyl-ACP in the cytosol. 4-methyl-trans-pent-2-enoyl-ACP:NAD+ oxidoreductase (A-specific) (EC 1.3.1.0), encoded by 1598_._324_._peg_._1649 or 1598_._324_._peg_._1650.
- Malonyl-acyl-carrierprotein- + 4-methyl-pentanoyl-ACP => CO2 + ACP + 6-methyl-3-oxo-heptanoyl-ACP in the cytosol. 4-methyl-pentanoyl-ACP:malonyl-[acyl-carrier-protein] C-acyltransferase (decarboxylating) (EC 2.3.1.0), encoded by (1598_._324_._peg_._1661 or 1598_._324_._peg_._1662) and 1598_._324_._peg_._1657.
- NADH + H+ + 12-methyl-trans-tridec-2-enoyl-ACP => NAD + 12-methyl-tridecanoyl-ACP in the cytosol. 12-methyl-trans-tridec-2-enoyl-ACP:NAD+ oxidoreductase (A-specific) (EC 1.3.1.0), encoded by 1598_._324_._peg_._1649 or 1598_._324_._peg_._1650.
- Malonyl-acyl-carrierprotein- + 12-methyl-tridecanoyl-ACP => CO2 + ACP + 14-methyl-3-oxo-pentadecanoyl-ACP in the cytosol. 12-methyl-tridecanoyl-ACP:malonyl-[acyl-carrier-protein] C-acyltransferase (decarboxylating) (EC 2.3.1.0), encoded by (1598_._324_._peg_._1661 or 1598_._324_._peg_._1662) and 1598_._324_._peg_._1657.
- Protein serine <=> [Protein]-D-serine in the cytosol. [Protein]-L-serine epimerase (EC 5.1.1.16), encoded by 1598_._324_._peg_._406.
- CMP-N-acetylneuraminate + alpha-N-Acetylneuraminyl-2,3-beta-D-galactosyl-R <=> CMP + H+ + alpha-N-Acetylneuraminyl-2,8-alpha-N-acetylneuraminyl-2,3-beta-D- galactosyl-R in the cytosol. CMP-N-acetylneuraminate:alpha-N-acetylneuraminyl-2,3-beta-D-galactoside alpha-2,8-N-acetylneuraminyltransferase (EC 2.4.99.8), encoded by 1598_._324_._peg_._1586.
- 24 UDP-glucose + Isohexadecanoyllipoteichoic acid (n=24), linked, unsubstituted <=> 24 UDP + Isohexadecanoyllipoteichoic acid (n=24), linked, glucose substituted in the cytosol. isohexadecanoyl-lipoteichoic acid synthesis (n=24), linked, glucose substituted (EC 2.4.1.52), encoded by 1598_._324_._peg_._1294.
- 3-Lysolecithin <=> 2-Lysolecithin in the cytosol. Lysolecithin 2,3-acylmutase (EC 5.4.1.1), encoded by 1598_._324_._peg_._632 or 1598_._324_._peg_._670.
- NAD + 3-Hydroxyisobutyrate <=> NADH + H+ + 3-Oxo-2-methylpropanoate in the cytosol. 3-Hydroxy-2-methylpropanoate:NAD+ oxidoreductase (EC 1.1.1.31), encoded by 1598_._324_._peg_._1272.
- NAD + Dihydrolipoamide <=> NADH + H+ + Lipoamide in the cytosol. Dihydrolipoamide:NAD+ oxidoreductase (EC 1.8.1.4), encoded by 1598_._324_._peg_._2048 or 1598_._324_._peg_._1062.
- ATP + 1,2-Diacyl-sn-glycerol didodecanoyl <=> ADP + 1,2-didodecanoyl-sn-glycerol 3-phosphate in the cytosol. diacylglycerol kinase (n-C12:0) (EC 2.7.1.107), encoded by 1598_._324_._peg_._1103.
- CTP + 1,2-didodecanoyl-sn-glycerol 3-phosphate <=> PPi + H+ + CDP-1,2-didodecanoylglycerol in the cytosol. CDP-diacylglycerol synthetase (n-C12:0) (EC 2.7.7.41), encoded by 1598_._324_._peg_._339.
- UDP-glucose + glucosyl-galactosyl-glucosyl-inner core oligosaccharide lipid A <=> UDP + glucosyl-glucosyl-galactosyl-glucosyl-inner core oligosaccharide lipid A in the cytosol. glucosyltransferase III (LPS core synthesis), encoded by 1598_._324_._peg_._1786.
- NADH + H+ + 8-methyl-trans-non-2-enoyl-ACP => NAD + 8-methyl-nonanoyl-ACP in the cytosol. 8-methyl-trans-non-2-enoyl-ACP:NAD+ oxidoreductase (A-specific) (EC 1.3.1.0), encoded by 1598_._324_._peg_._1649 or 1598_._324_._peg_._1650.
- Malonyl-acyl-carrierprotein- + 8-methyl-nonanoyl-ACP => CO2 + ACP + 10-methyl-3-oxo-undecanoyl-ACP in the cytosol. 8-methyl-nonanoyl-ACP:malonyl-[acyl-carrier-protein] C-acyltransferase (decarboxylating) (EC 2.3.1.0), encoded by (1598_._324_._peg_._1661 or 1598_._324_._peg_._1662) and 1598_._324_._peg_._1657.
- ATP + NH3 + Undecaprenyl-diphospho-N-acetylmuramoyl--N-acetylglucosamine-L-ala-D-glu-meso-2-6-diaminopimeloyl-D-ala-D-ala => ADP + Phosphate + H+ + Undecaprenyl-diphospho-N-acetylmuramoyl-(N-acetylglucosamine)-L-alanyl-D-glutaminyl-meso-2,6-diaminopimeloyl-D-alanyl-D-alanine in the cytosol. Undecaprenyl-diphospho-N-acetylmuramoyl-(N-acetylglucosamine)- (EC 6.3.1.2), encoded by 1598_._324_._peg_._1311.
- AMP + Triphosphate <=> ADP + PPi in the cytosol. adenylate kinase (Inorganic triphosphate), encoded by 1598_._324_._peg_._1458.
- H2O + 5-Hydroxyisourate => CO2 + H+ + Allantoin in the cytosol. rxn04133, no gene assigned.
- H2O + Acetamide => NH3 + Acetate in the cytosol. Acetamide amidohydrolase (EC 3.5.1.4), encoded by 1598_._324_._peg_._863.
- H2O2 + trdrd => 2 H2O + trdox in the cytosol. hydrogen peroxide reductase (thioredoxin) (EC 1.11.1.-), encoded by Thioredoxin or Thioredoxin.
- NADH + H+ + trans-Octodec-2-enoyl-ACP => NAD + Octodecanoyl-ACP in the cytosol. trans-Octodec-2-enoyl-ACP:NAD+ oxidoreductase (A-specific) (EC 1.3.1.0), encoded by 1598_._324_._peg_._1649 or 1598_._324_._peg_._1650.
- ATP + 1,2-Diisotetradecanoyl-sn-glycerol <=> ADP + 1,2-diisotetradecanoyl-sn-glycerol 3-phosphate in the cytosol. isotetradecanoyl-Diacylglycerol kinase (EC 2.7.1.107), encoded by 1598_._324_._peg_._1103.
- CTP + 1,2-diisotetradecanoyl-sn-glycerol 3-phosphate <=> PPi + H+ + CDP-1,2-diisotetradecanoylglycerol in the cytosol. isotetradecanoyl-phosphatidate cytidylyltransferase (EC 2.7.7.41), encoded by 1598_._324_._peg_._339.
- CMP-N-acetylneuraminate + GM1 <=> CMP + H+ + GD1b in the cytosol. rxn06759 (EC 2.4.99.8), encoded by 1598_._324_._peg_._1586.
- ATP + 1,2-Diacyl-sn-glycerol ditetradecanoyl <=> ADP + 1,2-ditetradecanoyl-sn-glycerol 3-phosphate in the cytosol. diacylglycerol kinase (n-C14:0) (EC 2.7.1.107), encoded by 1598_._324_._peg_._1103.
- CTP + 1,2-ditetradecanoyl-sn-glycerol 3-phosphate <=> PPi + H+ + CDP-1,2-ditetradecanoylglycerol in the cytosol. CDP-diacylglycerol synthetase (n-C14:0) (EC 2.7.7.41), encoded by 1598_._324_._peg_._339.
- 2-Dehydropantoate <=> Formaldehyde + 3-Methyl-2-oxobutanoate in the cytosol. 2-dehydropantoate formaldehyde-lyase (3-methyl-2-oxobutanoate-forming) (EC 2.1.2.11, 4.1.2.12), encoded by 1598_._324_._peg_._1231.
- NAD + Formaldehyde + Mycothiol <=> NADH + H+ + S-Formylmycothiol in the cytosol. formaldehyde:NAD+ oxidoreductase (mycothiol-formylating) (EC 1.2.1.-, 1.2.1.66), encoded by 1598_._324_._peg_._2061.
- ATP + 1,2-Diacyl-sn-glycerol dihexadec-9-enoyl <=> ADP + 1,2-dihexadec-9-enoyl-sn-glycerol 3-phosphate in the cytosol. diacylglycerol kinase (n-C16:1) (EC 2.7.1.107), encoded by 1598_._324_._peg_._1103.
- CTP + 1,2-dihexadec-9-enoyl-sn-glycerol 3-phosphate <=> PPi + H+ + CDP-1,2-dihexadec-9-enoylglycerol in the cytosol. CDP-diacylglycerol synthetase (n-C16:1) (EC 2.7.7.41), encoded by 1598_._324_._peg_._339.
- UDP-glucose + 1,2-Diacyl-sn-glycerol dioctadecanoyl => UDP + Monoglucosyl-1,2 distearoylglycerol in the cytosol. stearoyl-UDP-glucosyltransferase (monoglucosyl), no gene assigned.
- UDP-glucose + Monoglucosyl-1,2 distearoylglycerol => UDP + Diglucosyl-1,2 distearoylglycerol in the cytosol. stearoyl-UDP-glucosyltransferase (diglucosyl), no gene assigned.
- 24 CDPglycerol + Diglucosyl-1,2 distearoylglycerol => 24 CMP + 24 H+ + Stearoyllipoteichoic acid (n=24), linked, unsubstituted in the cytosol. stearoyl-lipoteichoic acid synthesis (n=24), linked, unsubstituted (EC 2.7.8.12), no gene assigned.
- 24 UDP-glucose + Stearoyllipoteichoic acid (n=24), linked, unsubstituted <=> 24 UDP + Stearoyllipoteichoic acid (n=24), linked, glucose substituted in the cytosol. stearoyl-lipoteichoic acid synthesis (n=24), linked, glucose substituted (EC 2.4.1.52), encoded by 1598_._324_._peg_._1294.
- 24 ATP + 24 D-Alanine + Stearoyllipoteichoic acid (n=24), linked, unsubstituted => 24 PPi + 24 AMP + 48 H+ + Stearoyllipoteichoic acid (n=24), linked, D-alanine substituted in the cytosol. stearoyl-lipoteichoic acid synthesis (n=24), unlinked, D-alanine substituted, encoded by 1598_._324_._peg_._1977.
- 24 UDP-N-acetylglucosamine + Stearoyllipoteichoic acid (n=24), linked, unsubstituted => 24 UDP + Stearoyllipoteichoic acid (n=24), linked, N-acetyl-D-glucosamine in the cytosol. stearoyl-lipoteichoic acid synthesis (n=24), linked, N-acetylglucosamine substituted (EC 2.7.8.-), no gene assigned.
- H2O + 30 UDP-glucose + 30 UDP-N-acetyl-D-galactosamine => 30 UDP + 30 H+ + 30 UMP + tcam in the cytosol. TECA4S, no gene assigned.
- UDP-glucose + 1,2-Dianteisoheptadecanoyl-sn-glycerol => UDP + Monoglucosyl-1,2 dianteisoheptadecanoylglycerol in the cytosol. anteisoheptadecanoyl-UDP-glucosyltransferase (monoglucosyl), no gene assigned.
- UDP-glucose + Monoglucosyl-1,2 dianteisoheptadecanoylglycerol => UDP + Diglucosyl-1,2 dianteisoheptadecanoylglycerol in the cytosol. anteisoheptadecanoyl-UDP-glucosyltransferase (diglucosyl), no gene assigned.
- 24 CDPglycerol + Diglucosyl-1,2 dianteisoheptadecanoylglycerol => 24 CMP + 24 H+ + Anteisoheptadecanoyllipoteichoic acid (n=24), linked, unsubstituted in the cytosol. anteisoheptadecanoyl-lipoteichoic acid synthesis (n=24), linked, unsubstituted (EC 2.7.8.12), no gene assigned.
- 24 UDP-glucose + Anteisoheptadecanoyllipoteichoic acid (n=24), linked, unsubstituted <=> 24 UDP + Anteisoheptadecanoyllipoteichoic acid (n=24), linked, glucose substituted in the cytosol. anteisoheptadecanoyl-lipoteichoic acid synthesis (n=24), linked, glucose substituted (EC 2.4.1.52), encoded by 1598_._324_._peg_._1294.
- 24 ATP + 24 D-Alanine + Anteisoheptadecanoyllipoteichoic acid (n=24), linked, unsubstituted => 24 PPi + 24 AMP + 48 H+ + Anteisoheptadecanoyllipoteichoic acid (n=24), linked, D-alanine substituted in the cytosol. anteisoheptadecanoyl-lipoteichoic acid synthesis (n=24), unlinked, D-alanine substituted, encoded by 1598_._324_._peg_._1977.
- 24 UDP-N-acetylglucosamine + Anteisoheptadecanoyllipoteichoic acid (n=24), linked, unsubstituted => 24 UDP + Anteisoheptadecanoyllipoteichoic acid (n=24), linked, N-acetyl-D-glucosamine in the cytosol. anteisoheptadecanoyl-lipoteichoic acid synthesis (n=24), linked, N-acetylglucosamine substituted (EC 2.7.8.-), no gene assigned.
- UDP-glucose + 1,2-Diisoheptadecanoyl-sn-glycerol => UDP + Monoglucosyl-1,2 diisoheptadecanoylglycerol in the cytosol. isoheptadecanoyl-UDP-glucosyltransferase (monoglucosyl), no gene assigned.
- UDP-glucose + Monoglucosyl-1,2 diisoheptadecanoylglycerol => UDP + Diglucosyl-1,2 diisoheptadecanoylglycerol in the cytosol. isoheptadecanoyl-UDP-glucosyltransferase (diglucosyl), no gene assigned.
- 24 CDPglycerol + Diglucosyl-1,2 diisoheptadecanoylglycerol => 24 CMP + 24 H+ + Isoheptadecanoyllipoteichoic acid (n=24), linked, unsubstituted in the cytosol. isoheptadecanoyl-lipoteichoic acid synthesis (n=24), linked, unsubstituted (EC 2.7.8.12), no gene assigned.
- 24 UDP-glucose + Isoheptadecanoyllipoteichoic acid (n=24), linked, unsubstituted <=> 24 UDP + Isoheptadecanoyllipoteichoic acid (n=24), linked, glucose substituted in the cytosol. isoheptadecanoyl-lipoteichoic acid synthesis (n=24), linked, glucose substituted (EC 2.4.1.52), encoded by 1598_._324_._peg_._1294.
- 24 ATP + 24 D-Alanine + Isoheptadecanoyllipoteichoic acid (n=24), linked, unsubstituted => 24 PPi + 24 AMP + 48 H+ + Isoheptadecanoyllipoteichoic acid (n=24), linked, D-alanine substituted in the cytosol. isoheptadecanoyl-lipoteichoic acid synthesis (n=24), unlinked, D-alanine substituted, encoded by 1598_._324_._peg_._1977.
- 24 UDP-N-acetylglucosamine + Isoheptadecanoyllipoteichoic acid (n=24), linked, unsubstituted => 24 UDP + Isoheptadecanoyllipoteichoic acid (n=24), linked, N-acetyl-D-glucosamine in the cytosol. isoheptadecanoyl-lipoteichoic acid synthesis (n=24), linked, N-acetylglucosamine substituted (EC 2.7.8.-), no gene assigned.
- 45 CDPglycerol + N-Acetyl-beta-D-mannosaminyl-1,4-N-acetyl-D- glucosaminyldiphosphoundecaprenol => 45 CMP + 45 H+ + Prenol-45n teichoic acid in the cytosol. CDP-glycerol:poly(glycerophosphate) glycerophosphotransferase (EC 2.7.8.12), no gene assigned.
- 45 UDP-glucose + Prenol-45n teichoic acid <=> 45 UDP + Prenol-45n teichoic acid-glucose substituted in the cytosol. Poly(glycerol-phosphate) alpha-glucosyltransferase (EC 2.4.1.52), encoded by 1598_._324_._peg_._1294.
- 45 ATP + 45 D-Alanine + Prenol-45n teichoic acid => 45 PPi + 45 AMP + 90 H+ + Prenol-45n teichoic acid-alanine substituted in the cytosol. D-alanine-poly(phosphoribitol) ligase (EC 6.1.1.13), encoded by 1598_._324_._peg_._1974 and 1598_._324_._peg_._1975 and 1598_._324_._peg_._1977.
- H+ + ocdca + Glycerophosphoglycerol => H2O + 1-Acyl-sn-glycero-3-phosphoglycerol octadecanoyl in the cytosol. Lysophospholipase L1 (2-acylglycerophosphoglycerol, n-C18:0) (periplasm) (EC 3.1.1.5), no gene assigned.
- H+ + ocdca + 1-Acyl-sn-glycero-3-phosphoglycerol octadecanoyl => H2O + Phosphatidylglycerol dioctadecanoyl in the cytosol. Phospholipase A2 (phosphatidylglycerol, n-C18:0) (periplasm) (EC 3.1.1.4), no gene assigned.
- 2 Phosphatidylglycerol dioctadecanoyl => Glycerol + Stearoylcardiolipin (B. subtilis) in the cytosol. stearoyl-cardiolipin synthase, no gene assigned.
- Isopentenyldiphosphate + all-trans-Hexaprenyl diphosphate => PPi + H+ + all-trans-Heptaprenyl diphosphate in the cytosol. trans-hexaprenyltranstransferase (EC 2.5.1.-, 2.5.1.30), no gene assigned.
- Isopentenyldiphosphate + all-trans-Heptaprenyl diphosphate => PPi + H+ + Farnesylfarnesylgeraniol in the cytosol. rxn12008 (EC 2.5.1.-), no gene assigned.
- H+ + Glycerophosphoethanolamine + ocdca => H2O + 2-Acyl-sn-glycero-3-phosphoethanolamine (n-C18:0) in the cytosol. Lysophospholipase L2 (2-acylglycerophosphoethanolamine, n-C18:0) (EC 3.1.1.5), no gene assigned.
- H+ + ocdca + 2-Acyl-sn-glycero-3-phosphoethanolamine (n-C18:0) => H2O + phosphatidylethanolamine dioctadecanoyl in the cytosol. Phospholipase A1 (phosphatidylethanolamine, n-C18:0) (periplasm) (EC 3.1.1.32), no gene assigned.
- NADH + H+ + Dimethylacryloyl-CoA => NAD + Isovaleryl-CoA in the cytosol. acyl-CoA dehydrogenase (isovaleryl-CoA) (EC 1.3.99.10), no gene assigned.
- O2 + 2 2-Octaprenylphenol => 2 2-Octaprenyl-6-hydroxyphenol in the cytosol. 2-octaprenylphenol hydroxylase, no gene assigned.
- 2 H2O + 2 Tiglyl-CoA => O2 + 2 2-Methylbutyryl-CoA in the cytosol. (S)-2-methylbutanoyl-CoA:oxygen 2,3-oxidoreductase (EC 1.3.99.2), no gene assigned.
- O2 + 2-Octaprenyl-6-methoxyphenol => H2O + 2-Octaprenyl-6-methoxy-1,4-benzoquinone in the cytosol. 2-octaprenyl-6-methoxyphenol hydroxylase, no gene assigned.
- ATP + H2CO3 + Holo-[carboxylase] <=> ADP + Phosphate + H+ + Carboxybiotin-carboxyl-carrier protein in the cytosol. biotin-carboxyl-carrier-protein:carbon-dioxide ligase (ADP-forming) (EC 6.3.4.14), encoded by (1598_._324_._peg_._1653 or 1598_._324_._peg_._1654) and 1598_._324_._peg_._1106 and 1598_._324_._peg_._1656.
- Acetyl-CoA + Carboxybiotin-carboxyl-carrier protein => Malonyl-CoA + Holo-[carboxylase] in the cytosol. Acetyl-CoA:carbon-dioxide ligase (ADP-forming) (EC 6.4.1.2), encoded by 1598_._324_._peg_._1651 and 1598_._324_._peg_._1652.
- NADH + H+ + Menaquinone 8 => NAD + Menaquinol 8 in the cytosol. NADH dehydrogenase (menaquinone-8 & 0 protons) (EC 1.6.5.3), encoded by 1598_._324_._peg_._774.
- L-Lactate + Menaquinone 8 => Pyruvate + Menaquinol 8 in the cytosol. L-Lactate dehydrogenase (menaquinone) (EC 1.1.2.3), encoded by 1598_._324_._peg_._1083 or 1598_._324_._peg_._1124 or 1598_._324_._peg_._1757 or 1598_._324_._peg_._1833 or 1598_._324_._peg_._459 or 1598_._324_._peg_._829.
- S-Adenosyl-L-methionine + Phospholipid olefinic fatty acid <=> S-Adenosyl-homocysteine + H+ + Phospholipid methylene fatty acid in the cytosol. S-Adenosyl-L-methionine:unsaturated-phospholipid methyltransferase (methenylating) (EC 2.1.1.16), encoded by 1598_._324_._peg_._1026.
- S-Adenosyl-homocysteine + H+ + Menaquinone 7 => S-Adenosyl-L-methionine + 2dmmq7 in the cytosol. S-adenosylmethione:2-demthylmenaquinone methyltransferase (menaquinone 7), no gene assigned.
- S-Adenosyl-L-methionine + 2-Demethylmenaquinone 8 => S-Adenosyl-homocysteine + H+ + Menaquinone 8 in the cytosol. S-adenosylmethione:2-demethylmenaquinone methyltransferase, no gene assigned.
- NADH + CO2 + PPi + H+ + 2dmmq7 => NAD + 1-4-Dihydroxy-2-naphthoate + all-trans-Heptaprenyl diphosphate in the cytosol. 1,4-dihydroxy-2-naphthoate octaprenyltransferase, no gene assigned.